vanillin and vanillate degradation II in an organism or community that the file does not name
Subsystem of output (mishakula-group/BioEMMA_article), a genome-scale metabolic model of an organism or community that the file does not name. It holds 3 reactions and 8 genes.

1. vanillin:NAD oxidoreductase, EC 1.2.1.67
   H2O + NAD + Vanillin → 2 H+ + NADH + Vanillate  (cytosol)
   Genes: BJKHBEAE_00715 or BJKHBEAE_02900 or BJKHBEAE_02964 or BJKHBEAE_03328 or BJKHBEAE_03393 or BJKHBEAE_03969 or BJKHBEAE_04001 or BJKHBEAE_04169

2. G6PDH1, EC 1.2.1.67
   NAD + D-glucose-6-phosphate → H+ + NADH + 6-phospho-D-glucono-1-5-lactone  (cytosol)
   Genes: BJKHBEAE_00715 or BJKHBEAE_02900 or BJKHBEAE_02964 or BJKHBEAE_03328 or BJKHBEAE_03969 or BJKHBEAE_04001 or BJKHBEAE_04169

3. Vanillin: NAD oxidoreductase (34dhbald), EC 1.2.1.67
   H2O + NAD + Protocatechualdehyde ⇌ H+ + NADH + Protocatechuate  (cytosol)
   Genes: BJKHBEAE_00715 or BJKHBEAE_02900 or BJKHBEAE_02964 or BJKHBEAE_03328 or BJKHBEAE_03393 or BJKHBEAE_03969 or BJKHBEAE_04001 or BJKHBEAE_04169

Genes: BJKHBEAE_00715, BJKHBEAE_02900, BJKHBEAE_02964, BJKHBEAE_03328, BJKHBEAE_03393, BJKHBEAE_03969, BJKHBEAE_04001, BJKHBEAE_04169